gapseq_com (YunliEricHsieh/IMIC): fluoroacetate and fluorothreonine biosynthesis
Organism: an organism or community that the file does not name
21 reactions and 39 genes.
The model file names no subsystems; reactions are grouped by the subsystem or pathway that their identifiers have in BiGG, VMH, KEGG or MetaCyc, so a group may be only a fragment of its pathway.

- Adenosine-c0 + Phosphate-c0 → Ribose 1-phosphate-c0 + Adenine-c0 in the c 8. Adenosine:phosphate alpha-D-ribosyltransferase, encoded by HLX50_06855.
- Ribose 1-phosphate-c0 + Adenine-c0 → Adenosine-c0 + Phosphate-c0 in the c 8. Adenosine:phosphate alpha-D-ribosyltransferase, no gene assigned.
- Inosine-c0 + Phosphate-c0 → Ribose 1-phosphate-c0 + HYXN-c0 in the c 8. inosine:phosphate alpha-D-ribosyltransferase, encoded by HLX50_10080 or HLX50_22065.
- Ribose 1-phosphate-c0 + HYXN-c0 → Inosine-c0 + Phosphate-c0 in the c 8. inosine:phosphate alpha-D-ribosyltransferase, encoded by HLX50_07895 or HLX50_21180.
- Deoxyguanosine-c0 + Phosphate-c0 → deoxyribose-1-phosphate-c0 + Guanine-c0 in the c 8. Deoxyguanosine:orthophosphate ribosyltransferase, encoded by HLX50_05330 or HLX50_21410.
- deoxyribose-1-phosphate-c0 + Guanine-c0 → Deoxyguanosine-c0 + Phosphate-c0 in the c 8. Deoxyguanosine:orthophosphate ribosyltransferase, encoded by HLX50_04210 and HLX50_04215.
- Guanosine-c0 + Phosphate-c0 → Ribose 1-phosphate-c0 + Guanine-c0 in the c 8. guanosine:phosphate alpha-D-ribosyltransferase, encoded by HLX50_04210 and HLX50_04215.
- Ribose 1-phosphate-c0 + Guanine-c0 → Guanosine-c0 + Phosphate-c0 in the c 8. guanosine:phosphate alpha-D-ribosyltransferase, encoded by HLX50_21665.
- N-Ribosylnicotinamide-c0 + Phosphate-c0 → H+-c0 + Ribose 1-phosphate-c0 + Nicotinamide-c0 in the c 8. N-Ribosylnicotinamide:orthophosphate ribosyltransferase, encoded by HLX50_21665.
- Purine-c0 + Ribose 1-phosphate-c0 → Nebularine-c0 + Phosphate-c0 in the c 8. purine-nucleoside:phosphate ribosyltransferase, encoded by HLX50_09540 or HLX50_09810.
- Nebularine-c0 + Phosphate-c0 → Purine-c0 + Ribose 1-phosphate-c0 in the c 8. purine-nucleoside:phosphate ribosyltransferase, encoded by HLX50_05355 or HLX50_09775 or HLX50_10420 or HLX50_18945 or HLX50_19225.
- Nicotinate D-ribonucleoside-c0 + Phosphate-c0 → H+-c0 + Ribose 1-phosphate-c0 + Niacin-c0 in the c 8. Nicotinate D-ribonucleoside:orthophosphate ribosyltransferase, encoded by HLX50_11265.
- 2 H+-c0 + NADH-c0 + HFA-c0 → Fluoroacetaldehyde-c0 + NAD-c0 + H2O-c0 in the c 8. fluoroacetaldehyde:NAD+ oxidoreductase, encoded by HLX50_01035 or HLX50_03260 or HLX50_03455 or HLX50_14990 or HLX50_20295 or HLX50_22670 or HLX50_20085 or HLX50_22525.
- Fluoroacetaldehyde-c0 + NAD-c0 + H2O-c0 → 2 H+-c0 + NADH-c0 + HFA-c0 in the c 8. fluoroacetaldehyde:NAD+ oxidoreductase, encoded by HLX50_08245.
- Xanthosine-c0 + Phosphate-c0 → Ribose 1-phosphate-c0 + XAN-c0 in the c 8. Xanthosine:orthophosphate ribosyltransferase, encoded by HLX50_07105 or HLX50_07185 or HLX50_07970 or HLX50_16125 or HLX50_19530 or HLX50_20155 or HLX50_22685 or HLX50_23205.
- Deoxyuridine-c0 + Phosphate-c0 → deoxyribose-1-phosphate-c0 + Uracil-c0 in the c 8. deoxyuridine:orthophosphate 2-deoxy-D-ribosyltransferase, encoded by HLX50_05355 or HLX50_09775 or HLX50_10420 or HLX50_18945 or HLX50_19225.
- deoxyribose-1-phosphate-c0 + Uracil-c0 → Deoxyuridine-c0 + Phosphate-c0 in the c 8. deoxyuridine:orthophosphate 2-deoxy-D-ribosyltransferase, encoded by HLX50_24185.
- Deoxyadenosine-c0 + Phosphate-c0 → deoxyribose-1-phosphate-c0 + Adenine-c0 in the c 8. Deoxyadenosine:orthophosphate ribosyltransferase, encoded by HLX50_22365.
- deoxyribose-1-phosphate-c0 + Adenine-c0 → Deoxyadenosine-c0 + Phosphate-c0 in the c 8. Deoxyadenosine:orthophosphate ribosyltransferase, encoded by HLX50_00920.
- Phosphate-c0 + Deoxyinosine-c0 → deoxyribose-1-phosphate-c0 + HYXN-c0 in the c 8. Deoxyinosine:orthophosphate ribosyltransferase, encoded by HLX50_05355 or HLX50_09775 or HLX50_10420 or HLX50_18945 or HLX50_19225.
- deoxyribose-1-phosphate-c0 + HYXN-c0 → Phosphate-c0 + Deoxyinosine-c0 in the c 8. Deoxyinosine:orthophosphate ribosyltransferase, encoded by HLX50_02140.